Mycolic acid biosynthesis - Streptococcus equi subsp. zooepidemicus MGCS10565
KEGG pathway sez00074
Organism: Streptococcus equi subsp. zooepidemicus MGCS10565 (Prokaryotes > Bacteria > Bacilli > Streptococcus)
Derived from the reference map by orthology, which does not show that the pathway is active here.
Class: Metabolism > Lipid metabolism

Mycolic acids are alpha-alkyl, beta-hydroxy long-chain fatty acids, which are essential components of the cell walls of mycobacteria and related bacteria such as Nocardia and Rhodococcus. The structures of mycolic acids are composed of a meromycolic chain and an alpha-branch. Functional groups and carbon chain lengths vary depending on the genus, species and strain levels of bacteria. Corynebacteria also synthesize mycolic acids, called corynomycolic acids, which are shorter and less modified than mycobacterial mycolic acids. In mycobacteria, the biosynthetic pathway starts with de novo synthesis and elongation of fatty acids by FAS I and FAS II, respectively. FAS II products undergo further elongation, desaturation and modification to produce meromycolic acids, while carboxylation of very-long-chain acyl-CoA further elongated by FAS I yields carboxyacyl-CoA (alpha-branch). Mycolic beta-ketoester formed by condensation of the activated meromycolic chain and the carboxylated acyl chain, upon reduction, leads to the mature mycolate, TMM (trehalose monomycolate). Mycolyltransferase (Ag85) then catalyzes the transfer of a mycolate from TMM to the cell wall arabinogalactan and to other TMMs to form mAGP and TDM (trehalose dimycolate), respectively.

## Reactions
- Malonyl-CoA + Acyl-carrier protein => Malonyl-[acyl-carrier protein]. Malonyl-CoA + Acyl-carrier protein <=> CoA + Malonyl-[acyl-carrier protein] (R01626, EC 2.3.1.39). Catalysed by [acyl-carrier-protein] S-malonyltransferase: fabD (Sez_0409).
- Apo-[acyl-carrier protein] => Acyl-carrier protein. CoA + Apo-[acyl-carrier protein] <=> Adenosine 3',5'-bisphosphate + Acyl-carrier protein (R01625, EC 2.7.8.7). Catalysed by holo-[acyl-carrier protein] synthase: acpS (Sez_0368).

## Other genes on the map
- acpP (Sez_0022): acyl carrier protein AcpP [K02078]
- acpP (Sez_0407): acyl carrier protein AcpP [K02078]
